KBase model GCF_000325665.1: Glutathione metabolism
Organism: Brachyspira pilosicoli P43/6/78
3 reactions and 7 genes.
The model file names no subsystems; reactions are grouped by the subsystem or pathway that their identifiers have in BiGG, VMH, KEGG or MetaCyc, so a group may be only a fragment of its pathway.

reaction | equation | compartment | EC | gene rule | PMID
rxn00205_c0: Glutathione:hydrogen-peroxide oxidoreductase | H2O2 + 2 GSH => 2 H2O + Oxidized glutathione | cytosol | 1.11.1.9 | BPP43_RS04465 | -
rxn00350_c0: glutathione gamma-glutamylaminopeptidase | H2O + GSH <=> L-Glutamate + Cys-Gly | cytosol | 2.3.2.2, 3.4.19.13 | BPP43_RS01640 | -
rxn00650_c0: L-cysteinylglycine dipeptidase | H2O + Cys-Gly <=> Glycine + L-Cysteine | cytosol | 3.4.11.1, 3.4.11.2, 3.4.11.23 | (BPP43_RS08285 and BPP43_RS10670) or BPP43_RS08860 or BPP43_RS02160 or BPP43_RS06715 | -